One subsystem of filtered-Reactions.tbl (DriesClose/Validation-PaRMMoSaHN), a genome-scale metabolic model of an organism or community that the file does not name: 8 reactions and 2 genes.

1. 3alpha-Hydroxy-5beta-cholanate:NAD+ oxidoreductase, EC 1.1.1.52
   NAD + Lithocholate ⇌ H+ + NADH + 3-Oxo-5beta-cholanate  (cytosol)
   Genes: MAHDIM_05655

2. 3beta-hydroxycholanate 3-dehydrogenase (NAD+) forming isoLCA, EC 1.1.1.357
   NAD + Isolithocholate ⇌ H+ + NADH + 3-Oxo-5beta-cholanate  (cytosol)
   Genes: MAHDIM_04720

3. 3,7,12-trioxo-5beta-cholanate dehydrogenase, EC 1.1.1.52
   NAD + Cholate ⇌ H+ + NADH + (5beta,7alpha,12alpha)-7,12-dihydroxy-3-oxocholan-24-oate  (cytosol)
   Genes: MAHDIM_05655

4. 3beta-hydroxysteroid dehydrogenase, EC 1.1.1.391
   H+ + NADH + (5beta,7alpha,12alpha)-7,12-dihydroxy-3-oxocholan-24-oate ⇌ NAD + (3beta,5beta,7alpha,12alpha)-3,7,12-trihydroxycholan-24-oate  (cytosol)
   Genes: MAHDIM_04720

5. 3beta-hydroxycholanate 3-dehydrogenase (NAD+) forming isoDCA, EC 1.1.1.357
   NAD + 3beta,12alpha-dihydroxy-5beta-cholan-24-oate ⇌ H+ + NADH + (5beta,12alpha)-12-hydroxy-3-oxocholan-24-oate  (cytosol)
   Genes: MAHDIM_04720

6. 3alpha-hydroxycholanate dehydrogenase (NAD+) utilizing DCA
   NAD + Deoxycholate ⇌ H+ + NADH + (5beta,12alpha)-12-hydroxy-3-oxocholan-24-oate  (cytosol)
   Genes: MAHDIM_05655

7. 3-alpha hydroxysteroid dehydrogenase, NAD+ dependent, EC 1.1.1.52
   NAD [cytosol] + Cholate [extracellular space] ⇌ H+ [cytosol] + NADH [cytosol] + (5beta,7alpha,12alpha)-7,12-dihydroxy-3-oxocholan-24-oate [extracellular space]
   Genes: MAHDIM_05655

8. 3-beta hydroxysteroid dehydrogenase, NAD+ dependent, EC 1.1.1.391
   H+ [cytosol] + NADH [cytosol] + (5beta,7alpha,12alpha)-7,12-dihydroxy-3-oxocholan-24-oate [extracellular space] ⇌ NAD [cytosol] + (3beta,5beta,7alpha,12alpha)-3,7,12-trihydroxycholan-24-oate [extracellular space]
   Genes: MAHDIM_04720

Subsystem: bile acids 3-O-epimerization